Lipopolysaccharide Biosynthesis / Recycling in Escherichia coli str. K-12 substr. MG1655
Subsystem of Escherichia coli str. K-12 substr. MG1655 (HanhanXioyoge/ECOMAP), a genome-scale metabolic model of Escherichia coli str. K-12 substr. MG1655. It holds 70 reactions and 56 genes.

1. Sedoheptulose 7-phosphate isomerase (S7PI), EC 5.3.1.28
   Sedoheptulose 7-phosphate [cytosol] + 0.00203824 prot_pool pseudometabolite for unmeasured proteins [autoPACMEN] => D-Glycero-D-manno-heptose 7-phosphate [cytosol]
   Genes: gmhA [b0222]
   KEGG R05645, R09768; MetaNetX MNXR104235

2. D-glycero-D-manno-heptose 7-phosphate kinase (GMHEPK)
   ATP [cytosol] + D-Glycero-D-manno-heptose 7-phosphate [cytosol] + 0.000263644 prot_pool pseudometabolite for unmeasured proteins [autoPACMEN] => ADP [cytosol] + D-Glycero-D-manno-heptose 1,7-bisphosphate [cytosol] + H+ [cytosol]
   Genes: hldE [b3052]
   MetaNetX MNXR100379

3. D-glycero-D-manno-heptose 1,7-bisphosphate phosphatase (GMHEPPA)
   D-Glycero-D-manno-heptose 1,7-bisphosphate [cytosol] + H2O [cytosol] + 5.49856e-05 prot_pool pseudometabolite for unmeasured proteins [autoPACMEN] => D-Glycero-D-manno-heptose 1-phosphate [cytosol] + Phosphate [cytosol]
   Genes: gmhB [b0200]
   MetaNetX MNXR100380

4. D-glycero-D-manno-hepose 1-phosphate adenyltransferase (GMHEPAT), EC 2.7.7.70
   ATP [cytosol] + D-Glycero-D-manno-heptose 1-phosphate [cytosol] + H+ [cytosol] + 0.000263644 prot_pool pseudometabolite for unmeasured proteins [autoPACMEN] => ADP-D-glycero-D-manno-heptose [cytosol] + Diphosphate [cytosol]
   Genes: hldE [b3052]
   Rhea 27465, 27466; KEGG R05644; MetaNetX MNXR100378

5. ADP-D-glycero-D-manno-heptose epimerase (AGMHE), EC 5.1.3.20
   ADP-D-glycero-D-manno-heptose [cytosol] + 0.000450502 prot_pool pseudometabolite for unmeasured proteins [autoPACMEN] => ADP-L-glycero-D-manno-heptose [cytosol]
   Genes: rfaD [b3619]
   Rhea 17577, 17578; KEGG R05176; MetaNetX MNXR95551

6. Heptosyltransferase IV (LPS core synthesis) (HEPT4), EC 2.4.1.56
   ADP-L-glycero-D-manno-heptose [cytosol] + Glucosyl-glucosyl-galactosyl-glucosyl-inner core oligosaccharide lipid A [cytosol] + 0.000107753 prot_pool pseudometabolite for unmeasured proteins [autoPACMEN] => ADP [cytosol] + Core oligosaccharide lipid A [cytosol] + H+ [cytosol]
   Genes: waaU [b3623]
   MetaNetX MNXR100607

7. Core oligosaccharide lipid A transport via ABC system (periplasm) (COLIPAabcpp)
   ATP [cytosol] + Core oligosaccharide lipid A [cytosol] + H2O [cytosol] + 0.000332898 prot_pool pseudometabolite for unmeasured proteins [autoPACMEN] => ADP [cytosol] + Core oligosaccharide lipid A [periplasm] + H+ [cytosol] + Phosphate [cytosol]
   Genes: msbA [b0914]
   MetaNetX MNXR96844

8. O16 anitgen (x4) ligase (periplasm) (O16A4Lpp)
   Core oligosaccharide lipid A [periplasm] + (O16 antigen)x4 undecaprenyl diphosphate [periplasm] + 0.000121046 prot_pool pseudometabolite for unmeasured proteins [autoPACMEN] => H+ [periplasm] + (O16 antigen)x4 core oligosaccharide lipid A [periplasm] + Undecaprenyl diphosphate [periplasm]
   Genes: waaL [b3622]
   MetaNetX MNXR102077

9. O16 antigen (x4) core oligosaccharide lipid A transport via ABC system (periplasm to extracellular) (O16A4COLIPAabctex)
   ATP [cytosol] + H2O [cytosol] + (O16 antigen)x4 core oligosaccharide lipid A [periplasm] + 0.000739626 prot_pool pseudometabolite for unmeasured proteins [autoPACMEN] => ADP [cytosol] + H+ [cytosol] + (O16 antigen)x4 core oligosaccharide lipid A [extracellular space] + Phosphate [cytosol]
   Genes: lptD [b0054] and lptB [b3201] and lptF [b4261] and lptG [b4262] and lptC [b3199] and lptA [b3200] and lptE [b0641]
   MetaNetX MNXR102075

10. Lipid A core kinase (periplasm) (COLIPAKpp)
   Core oligosaccharide lipid A [periplasm] + Undecaprenyl diphosphate [periplasm] + 6.90968e-05 prot_pool pseudometabolite for unmeasured proteins [autoPACMEN] => Core oligosaccharide lipid A diphosphate [periplasm] + Undecaprenyl phosphate [periplasm]
   Genes: lpxT [b2174]
   MetaNetX MNXR96842

11. Core oligosaccharide lipid A diphosphate transport via ABC system (periplasm to extracellular) (COLIPAPabctex)
   ATP [cytosol] + Core oligosaccharide lipid A diphosphate [periplasm] + H2O [cytosol] + 0.000739626 prot_pool pseudometabolite for unmeasured proteins [autoPACMEN] => ADP [cytosol] + Core oligosaccharide lipid A diphosphate [extracellular space] + H+ [cytosol] + Phosphate [cytosol]
   Genes: lptD [b0054] and lptB [b3201] and lptF [b4261] and lptG [b4262] and lptC [b3199] and lptA [b3200] and lptE [b0641]
   MetaNetX MNXR96843

12. Undecaprenyl phosphate transport (cytoplasm to periplasm) (UDCPPtppi)
   Undecaprenyl phosphate [periplasm] => Undecaprenyl phosphate [cytosol]
   MetaNetX MNXR105045

13. Undecaprenyl phosphate-L-Ara4FN transferase (UPLA4FNT)
   Undecaprenyl phosphate [cytosol] + Uridine 5''-diphospho-{beta}-4-deoxy-4-formamido-L-arabinose [cytosol] + 9.38342e-05 prot_pool pseudometabolite for unmeasured proteins [autoPACMEN] => Undecaprenyl phosphate-4-amino-4-formyl-L-arabinose [cytosol] + UDP [cytosol]
   Genes: arnC [b2254]
   MetaNetX MNXR105133

14. Undecaprenyl phosphate-L-Ara4FN formylase (UPLA4FNF)
   H2O [cytosol] + Undecaprenyl phosphate-4-amino-4-formyl-L-arabinose [cytosol] + 8.55005e-05 prot_pool pseudometabolite for unmeasured proteins [autoPACMEN] => Formate [cytosol] + Undecaprenyl phosphate-4-amino-4-deoxy-L-arabinose [cytosol]
   Genes: arnD [b2256]
   MetaNetX MNXR105132

15. Transport (cytoplasm to periplasm) (ULA4Ntppi)
   Undecaprenyl phosphate-4-amino-4-deoxy-L-arabinose [cytosol] + 6.78523e-05 prot_pool pseudometabolite for unmeasured proteins [autoPACMEN] => Undecaprenyl phosphate-4-amino-4-deoxy-L-arabinose [periplasm]
   Genes: arnF [b2258] and arnE [b4544]
   MetaNetX MNXR105114

16. 4-amino-4-deoxy-L-arabinotransferase (LPS lipid A modification, periplasmic face of membrane)) (LA4NTpp)
   Core oligosaccharide lipid A [periplasm] + Undecaprenyl phosphate-4-amino-4-deoxy-L-arabinose [periplasm] + 0.000161496 prot_pool pseudometabolite for unmeasured proteins [autoPACMEN] => 4-Amino-4-deoxy-L-arabinose modified core oligosaccharide lipid A [periplasm] + Undecaprenyl phosphate [periplasm]
   Genes: arnT [b2257]
   MetaNetX MNXR100954

17. Arabinose modified core oligosaccharide lipid A transport via ABC system (periplasm to extracellular) (ACOLIPAabctex)
   4-Amino-4-deoxy-L-arabinose modified core oligosaccharide lipid A [periplasm] + ATP [cytosol] + H2O [cytosol] + 0.000739626 prot_pool pseudometabolite for unmeasured proteins [autoPACMEN] => 4-Amino-4-deoxy-L-arabinose modified core oligosaccharide lipid A [extracellular space] + ADP [cytosol] + H+ [cytosol] + Phosphate [cytosol]
   Genes: lptD [b0054] and lptB [b3201] and lptF [b4261] and lptG [b4262] and lptC [b3199] and lptA [b3200] and lptE [b0641]
   MetaNetX MNXR95378

18. Enterobacterial common antigen (x4) O-antigen ligase (periplasm) (ECA4OALpp)
   Core oligosaccharide lipid A [periplasm] + (enterobacterial common antigen)x4 undecaprenyl-diphosphate [periplasm] + 0.000121046 prot_pool pseudometabolite for unmeasured proteins [autoPACMEN] => (enterobacterial common antigen)x4 core oligosaccharide lipid A [periplasm] + H+ [periplasm] + Undecaprenyl diphosphate [periplasm]
   Genes: waaL [b3622]
   MetaNetX MNXR97873

19. Enterobacterial common antigen (x4) core oligosaccharide lipid A transport via ABC system (periplasm to extracellular) (ECA4COLIPAabctex)
   ATP [cytosol] + (enterobacterial common antigen)x4 core oligosaccharide lipid A [periplasm] + H2O [cytosol] + 0.000739626 prot_pool pseudometabolite for unmeasured proteins [autoPACMEN] => ADP [cytosol] + (enterobacterial common antigen)x4 core oligosaccharide lipid A [extracellular space] + H+ [cytosol] + Phosphate [cytosol]
   Genes: lptD [b0054] and lptB [b3201] and lptF [b4261] and lptG [b4262] and lptC [b3199] and lptA [b3200] and lptE [b0641]
   MetaNetX MNXR97871

20. Core oligosaccharide lipid A transport via ABC system (periplasm to extracellular) (COLIPAabctex)
   ATP [cytosol] + Core oligosaccharide lipid A [periplasm] + H2O [cytosol] + 0.000739626 prot_pool pseudometabolite for unmeasured proteins [autoPACMEN] => ADP [cytosol] + Core oligosaccharide lipid A [extracellular space] + H+ [cytosol] + Phosphate [cytosol]
   Genes: lptD [b0054] and lptB [b3201] and lptA [b3200] and lptE [b0641] and lptG [b4262] and lptC [b3199] and lptF [b4261]
   MetaNetX MNXR96845

21. Core oligosaccharide lipid A:hexadecanoate transferase (n-C16:0) (extracellular membrane) (LIPAHT2ex)
   Core oligosaccharide lipid A [extracellular space] + H+ [extracellular space] + Hexadecanoate (n-C16:0) [extracellular space] + 0.000112426 prot_pool pseudometabolite for unmeasured proteins [autoPACMEN] => H2O [extracellular space] + Hepta-acylated core oligosaccharide lipid A (E. coli) [extracellular space]
   Genes: pagP [b0622]
   MetaNetX MNXR101078

22. Heptosyltransferase I (LPS core synthesis) (HEPT1), EC 2.4.-.-
   ADP-L-glycero-D-manno-heptose [cytosol] + KDO(2)-lipid (A) [cytosol] + 9.17803e-05 prot_pool pseudometabolite for unmeasured proteins [autoPACMEN] => ADP [cytosol] + H+ [cytosol] + Heptosyl-kdo2-lipidA [cytosol]
   Genes: waaC [b3621]
   Rhea 28402, 28403; MetaNetX MNXR100602

23. Heptosyltransferase II (LPS core synthesis) (HEPT2), EC 2
   ADP-L-glycero-D-manno-heptose [cytosol] + Heptosyl-kdo2-lipidA [cytosol] + 0.000100814 prot_pool pseudometabolite for unmeasured proteins [autoPACMEN] => ADP [cytosol] + H+ [cytosol] + Heptosyl-heptosyl-kdo2-lipidA [cytosol]
   Genes: waaF [b3620]
   Rhea 28538, 28539; MetaNetX MNXR100604

24. LPS heptose kinase I (LPS core synthesis) (HEPK1)
   ATP [cytosol] + Heptosyl-heptosyl-kdo2-lipidA [cytosol] + 7.97179e-05 prot_pool pseudometabolite for unmeasured proteins [autoPACMEN] => ADP [cytosol] + H+ [cytosol] + Phospho-heptosyl-heptosyl-kdo2-lipidA [cytosol]
   Genes: waaP [b3630]
   MetaNetX MNXR100598

25. Heptosyltransferase III (LPS core synthesis) (HEPT3)
   ADP-L-glycero-D-manno-heptose [cytosol] + Phospho-heptosyl-heptosyl-kdo2-lipidA [cytosol] + 0.00010001 prot_pool pseudometabolite for unmeasured proteins [autoPACMEN] => ADP [cytosol] + H+ [cytosol] + Heptosyl-phospho-heptosyl-heptosyl-kdo2-lipidA [cytosol]
   Genes: waaQ [b3632]
   MetaNetX MNXR100606

26. LPS heptose kinase II (LPS core synthesis) (HEPK2)
   ATP [cytosol] + Heptosyl-phospho-heptosyl-heptosyl-kdo2-lipidA [cytosol] + 7.0909e-05 prot_pool pseudometabolite for unmeasured proteins [autoPACMEN] => ADP [cytosol] + H+ [cytosol] + Phospho-heptosyl-phospho-heptosyl-heptosyl-kdo2-lipidA [cytosol]
   Genes: waaY [b3625]
   MetaNetX MNXR100599

27. 3-deoxy-D-manno-octulosonic acid transferase III (LPS core biosynthesis) (MOAT3C)
   CMP-3-deoxy-D-manno-octulosonate [cytosol] + Phospho-heptosyl-phospho-heptosyl-heptosyl-kdo2-lipidA [cytosol] + 8.50055e-05 prot_pool pseudometabolite for unmeasured proteins [autoPACMEN] => CMP [cytosol] + H+ [cytosol] + Kdo-phospho-heptosyl-phospho-heptosyl-heptosyl-kdo2-lipidA [cytosol]
   Genes: waaZ [b3624]
   MetaNetX MNXR101686

28. Rhamnosyltransferase I (LPS core biosynthesis) (RHAT1)
   DTDP-L-rhamnose [cytosol] + Kdo-phospho-heptosyl-phospho-heptosyl-heptosyl-kdo2-lipidA [cytosol] + 9.48446e-05 prot_pool pseudometabolite for unmeasured proteins [autoPACMEN] => DTDP [cytosol] + H+ [cytosol] + Inner core oligosaccharide lipid A (E coli) [cytosol]
   Genes: waaS [b3629]
   MetaNetX MNXR104025

29. Glucosyltransferase I (LPS core synthesis) (GLCTR1)
   Inner core oligosaccharide lipid A (E coli) [cytosol] + UDPglucose [cytosol] + 0.000109185 prot_pool pseudometabolite for unmeasured proteins [autoPACMEN] => Glucosyl-inner core oligosaccharide lipid A [cytosol] + H+ [cytosol] + UDP [cytosol]
   Genes: waaG [b3631]
   MetaNetX MNXR100226

30. Galactosyltransferase I (LPS core synthesis) (GALT1)
   Glucosyl-inner core oligosaccharide lipid A [cytosol] + UDPglucose [cytosol] + 0.00010542 prot_pool pseudometabolite for unmeasured proteins [autoPACMEN] => Galactosyl-glucosyl-inner core oligosaccharide lipid A [cytosol] + H+ [cytosol] + UDP [cytosol]
   Genes: waaB [b3628]
   MetaNetX MNXR100015

31. Glucosyltransferase II (LPS core synthesis) (GLCTR2)
   Galactosyl-glucosyl-inner core oligosaccharide lipid A [cytosol] + UDPglucose [cytosol] + 0.000101798 prot_pool pseudometabolite for unmeasured proteins [autoPACMEN] => Glucosyl-galactosyl-glucosyl-inner core oligosaccharide lipid A [cytosol] + H+ [cytosol] + UDP [cytosol]
   Genes: waaO [b3627]
   MetaNetX MNXR100227

32. Glucosyltransferase III (LPS core synthesis) (GLCTR3)
   Glucosyl-galactosyl-glucosyl-inner core oligosaccharide lipid A [cytosol] + UDPglucose [cytosol] + 0.000100809 prot_pool pseudometabolite for unmeasured proteins [autoPACMEN] => Glucosyl-glucosyl-galactosyl-glucosyl-inner core oligosaccharide lipid A [cytosol] + H+ [cytosol] + UDP [cytosol]
   Genes: waaJ [b3626]
   MetaNetX MNXR100228

33. 3-deoxy -D-manno-octulosonic -acid 8-phosphate synthase (KDOPS), EC 2.5.1.55
   D-Arabinose 5-phosphate [cytosol] + H2O [cytosol] + Phosphoenolpyruvate [cytosol] + 0.00222716 prot_pool pseudometabolite for unmeasured proteins [autoPACMEN] => 3-Deoxy-D-manno-octulosonate 8-phosphate [cytosol] + Phosphate [cytosol]
   Genes: kdsA [b1215]
   Rhea 14053, 14054; KEGG R03254; MetaNetX MNXR100934

34. 3-deoxy-manno-octulosonate-8-phosphatase (KDOPP), EC 3.1.3.45
   H2O [cytosol] + 3-Deoxy-D-manno-octulosonate 8-phosphate [cytosol] + 0.037627 prot_pool pseudometabolite for unmeasured proteins [autoPACMEN] => 3-Deoxy-D-manno-2-octulosonate [cytosol] + Phosphate [cytosol]
   Genes: kdsC [b3198]
   Rhea 11500, 11501; MetaNetX MNXR100933

35. 3-deoxy-manno-octulosonate cytidylyltransferase (KDOCT2), EC 2.7.7.38
   CTP [cytosol] + 3-Deoxy-D-manno-2-octulosonate [cytosol] + 0.000524186 prot_pool pseudometabolite for unmeasured proteins [autoPACMEN] => CMP-3-deoxy-D-manno-octulosonate [cytosol] + Diphosphate [cytosol]
   Genes: kdsB [b0918]
   Rhea 23448, 23449; MetaNetX MNXR100932

36. 3-deoxy-D-manno-octulosonic acid transferase (MOAT), EC 2.4.99.12
   CMP-3-deoxy-D-manno-octulosonate [cytosol] + 2,3,2'3'-Tetrakis(beta-hydroxymyristoyl)-D-glucosaminyl-1,6-beta-D-glucosamine 1,4'-bisphosphate [cytosol] + 0.000122114 prot_pool pseudometabolite for unmeasured proteins [autoPACMEN] => CMP [cytosol] + H+ [cytosol] + KDO-lipid IV(A) [cytosol]
   Genes: waaA [b3633]
   Rhea 28066, 28067; KEGG R04658; MetaNetX MNXR101683

37. 3-deoxy-D-manno-octulosonic acid transferase (MOAT2), EC 2.4.99.13
   CMP-3-deoxy-D-manno-octulosonate [cytosol] + KDO-lipid IV(A) [cytosol] + 0.000122114 prot_pool pseudometabolite for unmeasured proteins [autoPACMEN] => CMP [cytosol] + H+ [cytosol] + KDO(2)-lipid IV(A) [cytosol]
   Genes: waaA [b3633]
   Rhea 28062, 28063; KEGG R05074, R06285; MetaNetX MNXR101684

38. Endotoxin Synthesis (lauroyl transferase) (EDTXS1), EC 2.3.1.241
   Dodecanoyl-ACP (n-C12:0ACP) [cytosol] + KDO(2)-lipid IV(A) [cytosol] + 7.50773e-05 prot_pool pseudometabolite for unmeasured proteins [autoPACMEN] => Acyl carrier protein [cytosol] + KDO(2)-lipid IV(A) with laurate [cytosol]
   Genes: lpxL [b1054]
   MetaNetX MNXR97899

39. Endotoxin Synthesis (myristoyl transferase) (EDTXS2), EC 2.3.1.243
   KDO(2)-lipid IV(A) with laurate [cytosol] + Myristoyl-ACP (n-C14:0ACP) [cytosol] + 9.66003e-05 prot_pool pseudometabolite for unmeasured proteins [autoPACMEN] => Acyl carrier protein [cytosol] + KDO(2)-lipid (A) [cytosol]
   Genes: lpxM [b1855]
   MetaNetX MNXR97901

40. Lipid A transport via ABC system (periplasm) (LIPAabcpp)
   ATP [cytosol] + H2O [cytosol] + KDO(2)-lipid (A) [cytosol] + 0.000332898 prot_pool pseudometabolite for unmeasured proteins [autoPACMEN] => ADP [cytosol] + H+ [cytosol] + KDO(2)-lipid (A) [periplasm] + Phosphate [cytosol]
   Genes: msbA [b0914]
   Rhea 35251, 35252; MetaNetX MNXR101082

41. Phosphoethanolamine transferase (c-C16:1) (PETNT161pp)
   KDO(2)-lipid (A) [periplasm] + Phosphatidylethanolamine (dihexadec-9enoyl, n-C16:1) [periplasm] + 0.000164754 prot_pool pseudometabolite for unmeasured proteins [autoPACMEN] => 1,2-Diacyl-sn-glycerol (dihexadec-9-enoyl, n-C16:1) [periplasm] + Phosphoethanolamine KDO(2)-lipid (A) [periplasm]
   Genes: eptB [b3546]
   MetaNetX MNXR102499

42. Phosphoethanolamine lipid A transport via ABC system (periplasm to extracellular) (ENLIPAabctex)
   ATP [cytosol] + Phosphoethanolamine KDO(2)-lipid (A) [periplasm] + H2O [cytosol] + 0.000739626 prot_pool pseudometabolite for unmeasured proteins [autoPACMEN] => ADP [cytosol] + Phosphoethanolamine KDO(2)-lipid (A) [extracellular space] + H+ [cytosol] + Phosphate [cytosol]
   Genes: lptD [b0054] and lptB [b3201] and lptF [b4261] and lptG [b4262] and lptC [b3199] and lptA [b3200] and lptE [b0641]
   MetaNetX MNXR97922

43. Lipid A transport via ABC system (periplasm to extracellular) (LIPAabctex)
   ATP [cytosol] + H2O [cytosol] + KDO(2)-lipid (A) [periplasm] + 0.000739626 prot_pool pseudometabolite for unmeasured proteins [autoPACMEN] => ADP [cytosol] + H+ [cytosol] + KDO(2)-lipid (A) [extracellular space] + Phosphate [cytosol]
   Genes: lptD [b0054] and lptB [b3201] and lptF [b4261] and lptG [b4262] and lptC [b3199] and lptA [b3200] and lptE [b0641]
   MetaNetX MNXR101083

44. Lipid A:hexadecanoate transferase (n-C16:0) (extracellular membrane) (LIPAHTex)
   H+ [extracellular space] + Hexadecanoate (n-C16:0) [extracellular space] + KDO(2)-lipid (A) [extracellular space] + 0.000112426 prot_pool pseudometabolite for unmeasured proteins [autoPACMEN] => H2O [extracellular space] + Hepta-acylated KDO(2)-lipid (A) [extracellular space]
   Genes: pagP [b0622]
   MetaNetX MNXR101079

45. Phosphoethanolamine transferase (c-C16:1) (PETNT181pp)
   KDO(2)-lipid (A) [periplasm] + Phosphatidylethanolamine (dioctadec-11-enoyl, n-C18:1) [periplasm] + 0.000164754 prot_pool pseudometabolite for unmeasured proteins [autoPACMEN] => 1,2-Diacyl-sn-glycerol (dioctadec-11-enoyl, n-C18:1) [periplasm] + Phosphoethanolamine KDO(2)-lipid (A) [periplasm]
   Genes: eptB [b3546]
   MetaNetX MNXR102500

46. Endotoxin Synthesis (palmitoleoyl ACP) (EDTXS3)
   Cis-hexadec-9-enoyl-[acyl-carrier protein] (n-C16:1) [cytosol] + KDO(2)-lipid IV(A) [cytosol] + 9.16504e-05 prot_pool pseudometabolite for unmeasured proteins [autoPACMEN] => Acyl carrier protein [cytosol] + KDO(2)-lipid IV(A) with palmitoleoyl [cytosol]
   Genes: lpxP [b2378]
   MetaNetX MNXR97903

47. Endotoxin Synthesis (myristoyl transferase) (EDTXS4)
   KDO(2)-lipid IV(A) with palmitoleoyl [cytosol] + Myristoyl-ACP (n-C14:0ACP) [cytosol] + 9.66003e-05 prot_pool pseudometabolite for unmeasured proteins [autoPACMEN] => Acyl carrier protein [cytosol] + Cold adapted KDO(2)-lipid (A) [cytosol]
   Genes: lpxM [b1855]
   MetaNetX MNXR97904

48. Lipid (cold) A transport via ABC system (periplasm) (LIPACabcpp)
   ATP [cytosol] + H2O [cytosol] + Cold adapted KDO(2)-lipid (A) [cytosol] + 0.000332898 prot_pool pseudometabolite for unmeasured proteins [autoPACMEN] => ADP [cytosol] + H+ [cytosol] + Cold adapted KDO(2)-lipid (A) [periplasm] + Phosphate [cytosol]
   Genes: msbA [b0914]
   MetaNetX MNXR101077

49. Cold lipid A transport via ABC system (periplasm to extracellular) (CLIPAabctex)
   ATP [cytosol] + H2O [cytosol] + Cold adapted KDO(2)-lipid (A) [periplasm] + 0.000739626 prot_pool pseudometabolite for unmeasured proteins [autoPACMEN] => ADP [cytosol] + H+ [cytosol] + Cold adapted KDO(2)-lipid (A) [extracellular space] + Phosphate [cytosol]
   Genes: lptD [b0054] and lptB [b3201] and lptF [b4261] and lptG [b4262] and lptC [b3199] and lptA [b3200] and lptE [b0641]
   MetaNetX MNXR96766

50. UDP-3-O-acetylglucosamine deacetylase (UHGADA), EC 3.5.1.108
   H2O [cytosol] + UDP-3-O-(3-hydroxytetradecanoyl)-N-acetylglucosamine [cytosol] + 0.00945889 prot_pool pseudometabolite for unmeasured proteins [autoPACMEN] => Acetate [cytosol] + UDP-3-O-(3-hydroxytetradecanoyl)-D-glucosamine [cytosol]
   Genes: lpxC [b0096]
   Rhea 25209, 25210; KEGG R04587; MetaNetX MNXR105110

51. UDP-3-O-(3-hydroxymyristoyl)glucosamine acyltransferase (U23GAAT), EC 2.3.1.191
   (R)-3-Hydroxytetradecanoyl-[acyl-carrier protein] [cytosol] + UDP-3-O-(3-hydroxytetradecanoyl)-D-glucosamine [cytosol] + 0.000114625 prot_pool pseudometabolite for unmeasured proteins [autoPACMEN] => Acyl carrier protein [cytosol] + H+ [cytosol] + UDP-2,3-bis(3-hydroxytetradecanoyl)glucosamine [cytosol]
   Genes: lpxD [b0179]
   KEGG R04550; MetaNetX MNXR105007

52. UDP-sugar hydrolase (USHD), EC 3.6.1.54
   H2O [cytosol] + UDP-2,3-bis(3-hydroxytetradecanoyl)glucosamine [cytosol] + 6.94456e-05 prot_pool pseudometabolite for unmeasured proteins [autoPACMEN] => 2 H+ [cytosol] + 2,3-Bis(3-hydroxytetradecanoyl)-beta-D-glucosaminyl 1-phosphate [cytosol] + UMP [cytosol]
   Genes: lpxH [b0524]
   Rhea 25213, 25214; KEGG R04549; MetaNetX MNXR105170

53. Lipid A disaccaride synthase (LPADSS), EC 2.4.1.182
   2,3-Bis(3-hydroxytetradecanoyl)-beta-D-glucosaminyl 1-phosphate [cytosol] + UDP-2,3-bis(3-hydroxytetradecanoyl)glucosamine [cytosol] + 0.000218878 prot_pool pseudometabolite for unmeasured proteins [autoPACMEN] => H+ [cytosol] + Lipid A Disaccharide [cytosol] + UDP [cytosol]
   Genes: lpxB [b0182]
   Rhea 22668, 22669; KEGG R04606; MetaNetX MNXR101119

54. Tetraacyldisaccharide 4'kinase (TDSK), EC 2.7.1.130
   ATP [cytosol] + Lipid A Disaccharide [cytosol] + 0.00411908 prot_pool pseudometabolite for unmeasured proteins [autoPACMEN] => ADP [cytosol] + H+ [cytosol] + 2,3,2'3'-Tetrakis(beta-hydroxymyristoyl)-D-glucosaminyl-1,6-beta-D-glucosamine 1,4'-bisphosphate [cytosol]
   Genes: lpxK [b0915]
   Rhea 20700, 20701; KEGG R04657; MetaNetX MNXR104762

55. Enterobacterial common antigen transferase (flippase, cytoplasm to periplasm) (ECAtpp)
   Undecaprenyl-diphospho N-acetylglucosamine-N-acetylmannosaminuronate-N-acetamido-4,6-dideoxy-D-galactose [cytosol] + 0.000116094 prot_pool pseudometabolite for unmeasured proteins [autoPACMEN] => Undecaprenyl-diphospho N-acetylglucosamine-N-acetylmannosaminuronate-N-acetamido-4,6-dideoxy-D-galactose [periplasm]
   Genes: wzxE [b3792]
   MetaNetX MNXR97878

56. Enterobacterial common antigen polymerase (periplasm) (ECAP1pp)
   2 Undecaprenyl-diphospho N-acetylglucosamine-N-acetylmannosaminuronate-N-acetamido-4,6-dideoxy-D-galactose [periplasm] + 0.000351088 prot_pool pseudometabolite for unmeasured proteins [autoPACMEN] => (enterobacterial common antigen)x2 undecaprenyl-diphosphate [periplasm] + H+ [periplasm] + Undecaprenyl diphosphate [periplasm]
   Genes: wzzE [b3785] and wzyE [b3793] and wzxE [b3792]
   MetaNetX MNXR97874

57. Enterobacterial common antigen polymerase (periplasm) (ECAP2pp)
   (enterobacterial common antigen)x2 undecaprenyl-diphosphate [periplasm] + Undecaprenyl-diphospho N-acetylglucosamine-N-acetylmannosaminuronate-N-acetamido-4,6-dideoxy-D-galactose [periplasm] + 0.000351088 prot_pool pseudometabolite for unmeasured proteins [autoPACMEN] => (enterobacterial common antigen)x3 undecaprenyl-diphosphate [periplasm] + H+ [periplasm] + Undecaprenyl diphosphate [periplasm]
   Genes: wzzE [b3785] and wzyE [b3793] and wzxE [b3792]
   MetaNetX MNXR97875

58. Enterobacterial common antigen polymerase (periplasm) (ECAP3pp)
   (enterobacterial common antigen)x3 undecaprenyl-diphosphate [periplasm] + Undecaprenyl-diphospho N-acetylglucosamine-N-acetylmannosaminuronate-N-acetamido-4,6-dideoxy-D-galactose [periplasm] + 0.000351088 prot_pool pseudometabolite for unmeasured proteins [autoPACMEN] => (enterobacterial common antigen)x4 undecaprenyl-diphosphate [periplasm] + H+ [periplasm] + Undecaprenyl diphosphate [periplasm]
   Genes: wzzE [b3785] and wzyE [b3793] and wzxE [b3792]
   MetaNetX MNXR97876

59. Rhamanosyl-N-acetylglucosamyl-undecaprenyl diphosphate O-acetyltransferase (LPS O16 antigen biosynthesis) (O16AT)
   Acetyl-CoA [cytosol] + Rhamanosyl-N-acetylglucosamyl-undecaprenyl diphosphate [cytosol] + 5.59689e-05 prot_pool pseudometabolite for unmeasured proteins [autoPACMEN] => O-acetyl-rhamanosyl-N-acetylglucosamyl-undecaprenyl diphosphate [cytosol] + CoA [cytosol]
   Genes: wbbJ [b2033]
   MetaNetX MNXR102081

60. Glucosyltransferase I (LPS O16 antigen biosynthesis) (O16GLCT1)
   O-acetyl-rhamanosyl-N-acetylglucosamyl-undecaprenyl diphosphate [cytosol] + UDPglucose [cytosol] + 0.000111519 prot_pool pseudometabolite for unmeasured proteins [autoPACMEN] => Glucosyl-O-acetyl-rhamanosyl-N-acetylglucosamyl-undecaprenyl diphosphate [cytosol] + H+ [cytosol] + UDP [cytosol]
   Genes: wbbK [b2032]
   MetaNetX MNXR102086

61. Galactofuranosyltransferase (LPS O16 antigen biosynthesis) (O16GALFT)
   Glucosyl-O-acetyl-rhamanosyl-N-acetylglucosamyl-undecaprenyl diphosphate [cytosol] + UDP-D-galacto-1,4-furanose [cytosol] + 9.74959e-05 prot_pool pseudometabolite for unmeasured proteins [autoPACMEN] => Galactofuranosyl-glucosyl-O-acetyl-rhamanosyl-N-acetylglucosamyl-undecaprenyl diphosphate [cytosol] + H+ [cytosol] + UDP [cytosol]
   Genes: wbbI [b2034]
   MetaNetX MNXR102085

62. Glucosyltransferase II (LPS O16 antigen biosynthesis) (O16GLCT2)
   Galactofuranosyl-glucosyl-O-acetyl-rhamanosyl-N-acetylglucosamyl-undecaprenyl diphosphate + UDPglucose => H+ + O16 antigen undecaprenyl diphosphate + UDP  (cytosol)
   MetaNetX MNXR102087

63. O16 antigen (flippase, cytoplasm to periplasm) (O16AUNDtpp)
   O16 antigen undecaprenyl diphosphate [cytosol] + 0.000117186 prot_pool pseudometabolite for unmeasured proteins [autoPACMEN] => O16 antigen undecaprenyl diphosphate [periplasm]
   Genes: rfbX [b2037]
   MetaNetX MNXR102082

64. O16 antigen polymerase (periplasm) (O16AP2pp)
   (O16 antigen)x2 undecaprenyl diphosphate [periplasm] + O16 antigen undecaprenyl diphosphate [periplasm] + 0.00020967 prot_pool pseudometabolite for unmeasured proteins [autoPACMEN] => H+ [periplasm] + (O16 antigen)x3 undecaprenyl diphosphate [periplasm] + Undecaprenyl diphosphate [periplasm]
   Genes: wzzB [b2027] and wbbH [b2035]
   MetaNetX MNXR102079

65. O16 antigen polymerase (periplasm) (O16AP3pp)
   (O16 antigen)x3 undecaprenyl diphosphate [periplasm] + O16 antigen undecaprenyl diphosphate [periplasm] + 0.00020967 prot_pool pseudometabolite for unmeasured proteins [autoPACMEN] => H+ [periplasm] + (O16 antigen)x4 undecaprenyl diphosphate [periplasm] + Undecaprenyl diphosphate [periplasm]
   Genes: wzzB [b2027] and wbbH [b2035]
   MetaNetX MNXR102080

66. O16 antigen polymerase (periplasm) (O16AP1pp)
   2 O16 antigen undecaprenyl diphosphate [periplasm] + 0.00020967 prot_pool pseudometabolite for unmeasured proteins [autoPACMEN] => H+ [periplasm] + (O16 antigen)x2 undecaprenyl diphosphate [periplasm] + Undecaprenyl diphosphate [periplasm]
   Genes: wzzB [b2027] and wbbH [b2035]
   MetaNetX MNXR102078

67. UDP-glucuronate C-4'' decarboxylase (UDPGDC), EC 1.1.1.305
   NAD+ [cytosol] + UDP-D-glucuronate [cytosol] + 0.4093 prot_pool pseudometabolite for unmeasured proteins [autoPACMEN] => CO2 [cytosol] + NADH [cytosol] + UDP-4-keto-pyranose [cytosol]
   Genes: arnA [b2255]
   Rhea 24702, 24703; KEGG R07658; MetaNetX MNXR105064

68. UDP-L-Ara4N formyltransferase (ULA4NFT), EC 2.1.2.13
   10-Formyltetrahydrofolate [cytosol] + Uridine 5''-diphospho-{beta}-4-deoxy-4-amino-L-arabinose [cytosol] + 0.00115096 prot_pool pseudometabolite for unmeasured proteins [autoPACMEN] => H+ [cytosol] + 5,6,7,8-Tetrahydrofolate [cytosol] + Uridine 5''-diphospho-{beta}-4-deoxy-4-formamido-L-arabinose [cytosol]
   Genes: arnA [b2255]
   Rhea 24706, 24707; KEGG R07660; MetaNetX MNXR105113

69. KDO(2)-lipid IV A transport via ABC system (periplasm to extracellular) (K2L4Aabctex)
   ATP [cytosol] + H2O [cytosol] + KDO(2)-lipid IV(A) [periplasm] + 0.000739626 prot_pool pseudometabolite for unmeasured proteins [autoPACMEN] => ADP [cytosol] + H+ [cytosol] + KDO(2)-lipid IV(A) [extracellular space] + Phosphate [cytosol]
   Genes: lptD [b0054] and lptB [b3201] and lptF [b4261] and lptG [b4262] and lptC [b3199] and lptA [b3200] and lptE [b0641]
   MetaNetX MNXR100900

70. 3-hydroxybenzoyl-CoA thioesterase (3HBZCT)
   3-hydroxybenzoyl-CoA [cytosol] + H2O [cytosol] + 0.000154622 prot_pool pseudometabolite for unmeasured proteins [autoPACMEN] => 3-Hydroxybenzoate [cytosol] + CoA [cytosol]
   Genes: entH [b0597]

Genes: waaA, lpxH, lpxB, lpxK, kdsB, lpxL, lpxM, lpxP, hldE, gmhB, gmhA, kdsA, kdsC, rfaD, lpxD, lpxC, waaG, msbA, wbbK, wzzB, wbbH, waaL, pagP, wzzE, wzyE, wzxE, waaJ, waaU, arnT, wbbJ, wbbI, rfbX, arnA, arnC, arnD, arnF, arnE, waaC, waaF, waaZ, waaS, waaB, waaO, waaP, waaQ, waaY, eptB, lptD, lptB, lptF, lptG, lptC, lptA, lptE, lpxT, entH